Ubiquinone Biosynthesis in Helicobacter pylori 26695
Subsystem of iIT341 (SBRG/bigg_models), a genome-scale metabolic model of Helicobacter pylori 26695. It holds 3 reactions and 3 genes.

1. Hydroxybenzoate octaprenyltransferase, EC 2.5.1.39
   all-trans-Octaprenyl diphosphate + 4-Hydroxybenzoate => 3-Octaprenyl-4-hydroxybenzoate + Diphosphate  (cytosol)
   Genes: HP1360

2. Octaprenyl-hydroxybenzoate decarboxylase, EC 4.1.1.98
   3-Octaprenyl-4-hydroxybenzoate + H+ => CO2 + 2-Octaprenylphenol  (cytosol)
   Genes: HP0396

3. 2-Octaprenyl-6-methoxy-benzoquinol methylase, EC 2.1.1.201
   S-Adenosyl-L-methionine + 2-Octaprenyl-6-methoxy-1,4-benzoquinol => 2-Octaprenyl-3-methyl-6-methoxy- 1,4-benzoquinol + S-Adenosyl-L-homocysteine + H+  (cytosol)
   Genes: HP1483